A KEGG organism pathway
Organism: kgo (part 2 of 2)
Projected from a reference pathway through KEGG orthologs, so not all of it need apply to this organism.

Further reactions
  Menaquinone <=> Menaquinol. Menaquinone + H+ + NADH <=> Menaquinol + NAD+ (R02964, EC 1.6.5.2). Catalysed by NAD(P)H dehydrogenase (quinone): wrbA (CEW81_15325).
  (2S,3S)-2,3-Dihydro-2,3-dihydroxybenzoate <=> 2,3-Dihydroxybenzoate. (2S,3S)-2,3-Dihydro-2,3-dihydroxybenzoate + NAD+ <=> 2,3-Dihydroxybenzoate + NADH + H+ (R01505, EC 1.3.1.28). Catalysed by 2,3-dihydro-2,3-dihydroxybenzoate dehydrogenase: CEW81_17900.
  2,3-Dihydroxybenzoate <=> Enterochelin. 6 ATP + 3 2,3-Dihydroxybenzoate + 3 L-Serine <=> Enterochelin + 6 AMP + 6 Diphosphate (R07644, EC 6.3.2.14). Catalysed by enterobactin synthetase component D / holo-[acyl-carrier protein] synthase: CEW81_17980.
  Phylloquinol <=> Phylloquinone. Phylloquinone + NADH + H+ <=> Phylloquinol + NAD+ (R03816, EC 1.6.5.2). Catalysed by NAD(P)H dehydrogenase (quinone): wrbA.
  L-Valine <=> 3-Methyl-2-oxobutanoic acid. L-Valine + Pyruvate <=> 3-Methyl-2-oxobutanoic acid + L-Alanine (R01215, EC 2.6.1.66). Catalysed by alanine-synthesizing transaminase: CEW81_07630.
  2-Oxoglutarate <=> Succinyl-CoA. 2-Oxoglutarate + CoA + NAD+ <=> Succinyl-CoA + CO2 + NADH + H+ (R08549, EC 1.2.1.105). Catalysed by dihydrolipoyl dehydrogenase: lpdA.
  L-Glutamate <=> L-Glutamyl 5-phosphate. ATP + L-Glutamate <=> ADP + L-Glutamyl 5-phosphate (R00239, EC 2.7.2.11). Catalysed by glutamate 5-kinase: CEW81_19840.
  L-Glutamate + L-Aspartate 4-semialdehyde <=> 2-Oxoglutarate + L-2,4-Diaminobutanoate (R06977, EC 2.6.1.76). Catalysed by diaminobutyrate-2-oxoglutarate transaminase: CEW81_10890.
  3-Phospho-D-glycerate <=> 3-Phospho-D-glyceroyl phosphate. ATP + 3-Phospho-D-glycerate <=> ADP + 3-Phospho-D-glyceroyl phosphate (R01512, EC 2.7.2.3). Catalysed by phosphoglycerate kinase: pgk (CEW81_04230).
  L-Serine <=> Pyruvate. L-Serine <=> Pyruvate + Ammonia (R00220, EC 4.3.1.17, 4.3.1.19). Catalysed by L-serine dehydratase: CEW81_04970; threonine dehydratase: ilvA (CEW81_24100).
  L-Serine <=> O-Phospho-L-serine. O-Phospho-L-serine + H2O <=> L-Serine + Orthophosphate (R00582, EC 3.1.3.3). Catalysed by phosphoserine phosphatase: serB (CEW81_21205).
  L-Cystathionine <=> L-Homocysteine. L-Cystathionine + H2O <=> L-Homocysteine + Ammonia + Pyruvate (R01286, EC 4.4.1.13). Catalysed by cysteine-S-conjugate beta-lyase: CEW81_12940.
  2-Phospho-D-glycerate <=> Phosphoenolpyruvate. 2-Phospho-D-glycerate <=> Phosphoenolpyruvate + H2O (R00658, EC 4.2.1.11). Catalysed by enolase 1/2/3: CEW81_05050.
  2-Phospho-D-glycerate <=> 3-Phospho-D-glycerate (R01518, EC 5.4.2.11). Catalysed by 2,3-bisphosphoglycerate-dependent phosphoglycerate mutase: gpmA (CEW81_17215).
  Ammonia <=> Carbamoyl phosphate. ATP + Ammonia + HCO3- <=> ADP + Carbamoyl phosphate + H2O (R00150, EC 2.7.2.2). Catalysed by carbamate kinase: arcC (CEW81_12170).
  Links Glycerol and Glycerone. Glycerol + NAD+ <=> Glycerone + NADH + H+ (R01034, EC 1.1.1.6). Catalysed by glycerol dehydrogenase: gldA (CEW81_24290).
  CDP-diacylglycerol <=> Phosphatidylserine. CDP-diacylglycerol + L-Serine <=> CMP + Phosphatidylserine (R01800, EC 2.7.8.8). Catalysed by CDP-diacylglycerol---serine O-phosphatidyltransferase: pssA (CEW81_05715).
  Phosphatidate <=> CDP-diacylglycerol. CTP + Phosphatidate <=> Diphosphate + CDP-diacylglycerol (R01799, EC 2.7.7.41). Catalysed by phosphatidate cytidylyltransferase: CEW81_20160.
  Phosphatidate <=> 1-Acyl-sn-glycerol 3-phosphate. Phosphatidate + CoA <=> 1-Acyl-sn-glycerol 3-phosphate + Acyl-CoA (R02241, EC 2.3.1.51). Catalysed by 1-acyl-sn-glycerol-3-phosphate acyltransferase: CEW81_03735.
  ADP <=> ATP. ATP + NDP <=> ADP + Nucleoside triphosphate (R00331, EC 2.7.4.6). Catalysed by nucleoside-diphosphate kinase: CEW81_06475.
  L-Glutamate 5-semialdehyde <=> L-Glutamyl 5-phosphate. L-Glutamate 5-semialdehyde + Orthophosphate + NADP+ <=> L-Glutamyl 5-phosphate + NADPH + H+ (R03313, EC 1.2.1.41). Catalysed by glutamate-5-semialdehyde dehydrogenase: proA (CEW81_19835).
  N-Acetyl-L-glutamate 5-semialdehyde <=> N-Acetyl-L-glutamate 5-phosphate. N-Acetyl-L-glutamate 5-semialdehyde + Orthophosphate + NADP+ <=> N-Acetyl-L-glutamate 5-phosphate + NADPH + H+ (R03443, EC 1.2.1.38). Catalysed by N-acetyl-gamma-glutamyl-phosphate reductase: CEW81_24240.
  sn-Glycerol 3-phosphate <=> 1-Acyl-sn-glycerol 3-phosphate. Acyl phosphate + sn-Glycerol 3-phosphate <=> 1-Acyl-sn-glycerol 3-phosphate + Orthophosphate (R12241, EC 2.3.1.275). Catalysed by acyl phosphate:glycerol-3-phosphate acyltransferase: CEW81_03550.
  2-Polyprenyl-6-methoxy-1,4-benzoquinone <=> 2-Polyprenyl-3-methyl-6-methoxy-1,4-benzoquinone. 2-Polyprenyl-6-methoxy-1,4-benzoquinone + S-Adenosyl-L-methionine <=> 2-Polyprenyl-3-methyl-6-methoxy-1,4-benzoquinone + S-Adenosyl-L-homocysteine (R08774). Catalysed by demethylmenaquinone methyltransferase / 2-methoxy-6-polyprenyl-1,4-benzoquinol methylase: CEW81_23725.
  2-Polyprenyl-3-methyl-6-methoxy-1,4-benzoquinone <=> 2-Polyprenyl-3-methyl-5-hydroxy-6-methoxy-1,4-benzoquinone. 2-Polyprenyl-3-methyl-6-methoxy-1,4-benzoquinone + Reduced acceptor + Oxygen <=> 2-Polyprenyl-3-methyl-5-hydroxy-6-methoxy-1,4-benzoquinone + Acceptor + H2O (R08775, EC 1.14.13.-). Catalysed by 3-demethoxyubiquinol 3-hydroxylase: ubiF.
  D-Fructose 1,6-bisphosphate <=> Glycerone phosphate + D-Glyceraldehyde 3-phosphate (R01068, EC 4.1.2.13). Catalysed by fructose-bisphosphate aldolase, class I: CEW81_08565.
  D-Glyceraldehyde 3-phosphate <=> Glycerone phosphate (R01015, EC 5.3.1.1). Catalysed by triosephosphate isomerase (TIM): CEW81_00755.
  D-Glyceraldehyde 3-phosphate <=> 3-Phospho-D-glyceroyl phosphate. D-Glyceraldehyde 3-phosphate + Orthophosphate + NAD+ <=> 3-Phospho-D-glyceroyl phosphate + NADH + H+ (R01061, EC 1.2.1.12). Catalysed by glyceraldehyde 3-phosphate dehydrogenase (phosphorylating): gap (CEW81_14375).
  D-Glyceraldehyde 3-phosphate + D-Fructose 6-phosphate <=> D-Erythrose 4-phosphate + D-Xylulose 5-phosphate. D-Fructose 6-phosphate + D-Glyceraldehyde 3-phosphate <=> D-Erythrose 4-phosphate + D-Xylulose 5-phosphate (R01067, EC 2.2.1.1). Catalysed by transketolase: tkt (CEW81_04220), CEW81_16115, CEW81_16120.
  D-Glyceraldehyde 3-phosphate + Sedoheptulose 7-phosphate <=> D-Xylulose 5-phosphate + D-Ribose 5-phosphate. Sedoheptulose 7-phosphate + D-Glyceraldehyde 3-phosphate <=> D-Ribose 5-phosphate + D-Xylulose 5-phosphate (R01641, EC 2.2.1.1). Catalysed by transketolase: tkt, CEW81_16115, CEW81_16120.
  D-Ribose 5-phosphate <=> 5-Phospho-alpha-D-ribose 1-diphosphate. ATP + D-Ribose 5-phosphate <=> AMP + 5-Phospho-alpha-D-ribose 1-diphosphate (R01049, EC 2.7.6.1). Catalysed by ribose-phosphate pyrophosphokinase: CEW81_10905.
  D-Ribose 5-phosphate <=> D-Ribulose 5-phosphate (R01056, EC 5.3.1.6). Catalysed by ribose 5-phosphate isomerase A: CEW81_04260.
  D-Glyceraldehyde 3-phosphate + Sedoheptulose 7-phosphate <=> D-Erythrose 4-phosphate + D-Fructose 6-phosphate. Sedoheptulose 7-phosphate + D-Glyceraldehyde 3-phosphate <=> D-Erythrose 4-phosphate + D-Fructose 6-phosphate (R08575, EC 2.2.1.2). Catalysed by transaldolase: tal (CEW81_21050).
  D-Fructose 6-phosphate <=> D-Fructose 1,6-bisphosphate. D-Fructose 1,6-bisphosphate + H2O <=> D-Fructose 6-phosphate + Orthophosphate (R00762, EC 3.1.3.11). Catalysed by fructose-1,6-bisphosphatase I: CEW81_22140.
  2-Oxoadipate <=> Glutaryl-CoA. 2-Oxoadipate + CoA + NAD+ <=> Glutaryl-CoA + CO2 + NADH + H+ (R01933, EC 1.2.1.-). Catalysed by dihydrolipoyl dehydrogenase: lpdA.
  Indole <=> L-Tryptophan. L-Serine + Indole <=> L-Tryptophan + H2O (R00674, EC 4.2.1.20). Catalysed by tryptophan synthase beta chain: trpB.
  L-Arginine <=> Agmatine. L-Arginine <=> Agmatine + CO2 (R00566, EC 4.1.1.19). Catalysed by arginine decarboxylase: CEW81_04170.
  Agmatine <=> Putrescine. Agmatine + H2O <=> Putrescine + Urea (R01157, EC 3.5.3.11). Catalysed by agmatinase: speB (CEW81_04205).
  (S)-Malate <=> Oxaloacetate. (S)-Malate + Quinone <=> Oxaloacetate + Hydroquinone (R00361, EC 1.1.5.4). Catalysed by malate dehydrogenase (quinone): mqo (CEW81_04565).
  (S)-Malate <=> Fumarate. (S)-Malate <=> Fumarate + H2O (R01082, EC 4.2.1.2). Catalysed by fumarate hydratase D: CEW81_13455; fumarate hydratase, class I: CEW81_12915.
  alpha-D-Glucose 6-phosphate <=> beta-D-Glucose 6-phosphate (R02739, EC 5.1.3.15). Catalysed by glucose-6-phosphate 1-epimerase: CEW81_14380.
  D-Glucono-1,5-lactone 6-phosphate <=> 6-Phospho-D-gluconate. D-Glucono-1,5-lactone 6-phosphate + H2O <=> 6-Phospho-D-gluconate (R02035, EC 3.1.1.31). Catalysed by 6-phosphogluconolactonase: CEW81_17155, CEW81_22070.
  D-Glucose 6-phosphate <=> D-Glucose. ATP + D-Glucose <=> ADP + D-Glucose 6-phosphate (R00299, EC 2.7.1.2). Catalysed by glucokinase: CEW81_07065.
  D-Glucose <=> D-Glucono-1,5-lactone. D-Glucose + Ubiquinone <=> D-Glucono-1,5-lactone + Ubiquinol (R06620, EC 1.1.5.2). Catalysed by quinoprotein glucose dehydrogenase: CEW81_20410.
  1D-myo-Inositol 3-phosphate <=> myo-Inositol. 1D-myo-Inositol 3-phosphate + H2O <=> myo-Inositol + Orthophosphate (R01187, EC 3.1.3.25). Catalysed by myo-inositol-1(or 4)-monophosphatase: CEW81_06380.
  Starch <=> D-Glucose 1-phosphate. Starch + Orthophosphate <=> Amylose + D-Glucose 1-phosphate (R02111, EC 2.4.1.1). Catalysed by glycogen phosphorylase: CEW81_01790.
  Starch <=> Maltose + Dextrin. Starch <=> Dextrin + Maltose (R02112, EC 3.2.1.1). Catalysed by alpha-amylase: CEW81_01105.
  Maltodextrin <=> Maltose. Maltodextrin + H2O <=> Maltose (R11262, EC 3.2.1.1). Catalysed by alpha-amylase: CEW81_01105.
  O-Succinyl-L-homoserine <=> Succinate + L-Cystathionine. O-Succinyl-L-homoserine + L-Cysteine <=> L-Cystathionine + Succinate (R03260, EC 2.5.1.48). Catalysed by cystathionine gamma-synthase: CEW81_24350.
  Succinate <=> Fumarate. Quinone + Succinate <=> Hydroquinone + Fumarate (R02164, EC 1.3.5.1). Catalysed by succinate dehydrogenase flavoprotein subunit: CEW81_17390; succinate dehydrogenase cytochrome b subunit: sdhC (CEW81_17400); succinate dehydrogenase membrane anchor subunit: sdhD (CEW81_17395); succinate dehydrogenase iron-sulfur subunit: CEW81_22585; succinate dehydrogenase subunit C: CEW81_22590; succinate dehydrogenase subunit D: CEW81_22595.
  L-Threonine <=> 2-Oxobutanoate. L-Threonine <=> 2-Oxobutanoate + Ammonia (R00996, EC 4.3.1.19). Catalysed by threonine dehydratase: ilvA.
  Fe-coproporphyrin III <=> Coproporphyrin III. Fe-coproporphyrin III + 2 H+ <=> Coproporphyrin III + Fe2+ (R11329, EC 4.99.1.9). Catalysed by protoporphyrin/coproporphyrin ferrochelatase: CEW81_18560.
  Aminofructose 6-phosphate <=> Iminoerythrose 4-phosphate. Aminofructose 6-phosphate + D-Ribose 5-phosphate <=> Iminoerythrose 4-phosphate + Sedoheptulose 7-phosphate (R06590, EC 2.2.1.1). Catalysed by transketolase: tkt, CEW81_16115, CEW81_16120.
  AMP <=> ADP. ATP + AMP <=> 2 ADP (R00127, EC 2.7.4.3). Catalysed by adenylate kinase: CEW81_18565.
  IMP <=> 1-(5'-Phosphoribosyl)-5-formamido-4-imidazolecarboxamide. IMP + H2O <=> 1-(5'-Phosphoribosyl)-5-formamido-4-imidazolecarboxamide (R01127, EC 3.5.4.10). Catalysed by phosphoribosylaminoimidazolecarboxamide formyltransferase / IMP cyclohydrolase: purH (CEW81_23385).
  Xanthosine 5'-phosphate <=> Xanthine. Xanthosine 5'-phosphate + Diphosphate <=> Xanthine + 5-Phospho-alpha-D-ribose 1-diphosphate (R02142, EC 2.4.2.22, 2.4.2.8). Catalysed by hypoxanthine phosphoribosyltransferase: CEW81_07845, CEW81_20405; xanthine phosphoribosyltransferase: CEW81_19860.
  Xanthosine 5'-phosphate <=> Xanthosine. Xanthosine 5'-phosphate + H2O <=> Xanthosine + Orthophosphate (R02719, EC 3.1.3.5). Catalysed by 5'/3'-nucleotidase: CEW81_05140, surE (CEW81_15680); 5'-nucleotidase / UDP-sugar diphosphatase: ushA (CEW81_18540).
  Xanthosine <=> Xanthine. Xanthosine + Orthophosphate <=> Xanthine + alpha-D-Ribose 1-phosphate (R02297, EC 2.4.2.1). Catalysed by purine-nucleoside phosphorylase: deoD (CEW81_21225); purine/pyrimidine-nucleoside phosphorylase: CEW81_19180.
  N-Acetylornithine <=> L-Ornithine. N-Acetylornithine + H2O <=> Acetate + L-Ornithine (R00669, EC 3.5.1.16). Catalysed by acetylornithine deacetylase: CEW81_24245.
  (S)-Lactate <=> Pyruvate. (S)-Lactate + NAD+ <=> Pyruvate + NADH + H+ (R00703, EC 1.1.1.27). Catalysed by L-lactate dehydrogenase: CEW81_12010.
  Ethanol <=> Acetaldehyde. Ethanol + NAD+ <=> Acetaldehyde + NADH + H+ (R00754, EC 1.1.1.1). Catalysed by alcohol dehydrogenase, propanol-preferring: CEW81_12360.
  5-Phosphoribosylamine <=> 5-Phospho-alpha-D-ribose 1-diphosphate. 5-Phosphoribosylamine + Diphosphate + L-Glutamate <=> L-Glutamine + 5-Phospho-alpha-D-ribose 1-diphosphate + H2O (R01072, EC 2.4.2.14). Catalysed by amidophosphoribosyltransferase: CEW81_07445.
  Butanoyl-CoA <=> Crotonoyl-CoA. Butanoyl-CoA + NAD+ <=> Crotonoyl-CoA + NADH + H+ (R01171, EC 1.3.1.44). Catalysed by enoyl-[acyl-carrier protein] reductase / trans-2-enoyl-CoA reductase (NAD+): CEW81_24055.
  alpha-D-Glucose <=> beta-D-Glucose (R01602, EC 5.1.3.3). Catalysed by aldose 1-epimerase: galM (CEW81_17210).
  beta-D-Glucose <=> beta-D-Glucose 6-phosphate. ATP + beta-D-Glucose <=> ADP + beta-D-Glucose 6-phosphate (R01600, EC 2.7.1.2). Catalysed by glucokinase: CEW81_07065.
  Apo-[acyl-carrier protein] <=> Acyl-carrier protein. CoA + Apo-[acyl-carrier protein] <=> Adenosine 3',5'-bisphosphate + Acyl-carrier protein (R01625, EC 2.7.8.7). Catalysed by holo-[acyl-carrier protein] synthase: acpS (CEW81_06130); enterobactin synthetase component D / holo-[acyl-carrier protein] synthase: CEW81_17980.
  alpha-D-Glucose <=> alpha-D-Glucose 6-phosphate. ATP + alpha-D-Glucose <=> ADP + alpha-D-Glucose 6-phosphate (R01786, EC 2.7.1.2). Catalysed by glucokinase: CEW81_07065.
  (S)-3-Hydroxybutanoyl-CoA <=> Acetoacetyl-CoA. (S)-3-Hydroxybutanoyl-CoA + NAD+ <=> Acetoacetyl-CoA + NADH + H+ (R01975, EC 1.1.1.35). Catalysed by 3-hydroxyacyl-CoA dehydrogenase / enoyl-CoA hydratase / 3-hydroxybutyryl-CoA epimerase: fadJ (CEW81_07315).
  (S)-3-Hydroxybutanoyl-CoA <=> Crotonoyl-CoA. (S)-3-Hydroxybutanoyl-CoA <=> Crotonoyl-CoA + H2O (R03026, EC 4.2.1.17). Catalysed by enoyl-CoA hydratase: CEW81_12565; 3-hydroxyacyl-CoA dehydrogenase / enoyl-CoA hydratase / 3-hydroxybutyryl-CoA epimerase: fadJ.
  5-Phosphoribosylamine <=> 5'-Phosphoribosylglycinamide. ATP + 5-Phosphoribosylamine + Glycine <=> ADP + Orthophosphate + 5'-Phosphoribosylglycinamide (R04144, EC 6.3.4.13). Catalysed by phosphoribosylamine---glycine ligase: CEW81_23390.
  5'-Phosphoribosylglycinamide <=> 5'-Phosphoribosyl-N-formylglycinamide. 10-Formyltetrahydrofolate + 5'-Phosphoribosylglycinamide <=> Tetrahydrofolate + 5'-Phosphoribosyl-N-formylglycinamide (R04325, EC 2.1.2.2). Catalysed by phosphoribosylglycinamide formyltransferase 1: CEW81_06640.
  2-(Formamido)-N1-(5'-phosphoribosyl)acetamidine <=> Aminoimidazole ribotide. ATP + 2-(Formamido)-N1-(5'-phosphoribosyl)acetamidine <=> ADP + Orthophosphate + Aminoimidazole ribotide (R04208, EC 6.3.3.1). Catalysed by phosphoribosylformylglycinamidine cyclo-ligase: CEW81_06645.
  Aminoimidazole ribotide <=> 5-Carboxyamino-1-(5-phospho-D-ribosyl)imidazole. ATP + Aminoimidazole ribotide + HCO3- <=> ADP + Orthophosphate + 5-Carboxyamino-1-(5-phospho-D-ribosyl)imidazole (R07404, EC 6.3.4.18). Catalysed by 5-(carboxyamino)imidazole ribonucleotide synthase: CEW81_18420.
  1-(5'-Phosphoribosyl)-5-amino-4-imidazolecarboxamide <=> 1-(5'-Phosphoribosyl)-5-formamido-4-imidazolecarboxamide. 10-Formyltetrahydrofolate + 1-(5'-Phosphoribosyl)-5-amino-4-imidazolecarboxamide <=> Tetrahydrofolate + 1-(5'-Phosphoribosyl)-5-formamido-4-imidazolecarboxamide (R04560, EC 2.1.2.3). Catalysed by phosphoribosylaminoimidazolecarboxamide formyltransferase / IMP cyclohydrolase: purH.
  5'-Phosphoribosylglycinamide <=> 5'-Phosphoribosyl-N-formylglycinamide. Formate + ATP + 5'-Phosphoribosylglycinamide <=> ADP + Orthophosphate + 5'-Phosphoribosyl-N-formylglycinamide (R06974, EC 6.3.1.21). Catalysed by phosphoribosylglycinamide formyltransferase 2: CEW81_09980.
  (2S,3S)-3-Hydroxy-2-methylbutanoyl-CoA <=> 2-Methylacetoacetyl-CoA. (2S,3S)-3-Hydroxy-2-methylbutanoyl-CoA + NAD+ <=> 2-Methylacetoacetyl-CoA + NADH + H+ (R04203, EC 1.1.1.35). Catalysed by 3-hydroxyacyl-CoA dehydrogenase / enoyl-CoA hydratase / 3-hydroxybutyryl-CoA epimerase: fadJ.
  (2S,3S)-3-Hydroxy-2-methylbutanoyl-CoA <=> 2-Methylbut-2-enoyl-CoA. (2S,3S)-3-Hydroxy-2-methylbutanoyl-CoA <=> 2-Methylbut-2-enoyl-CoA + H2O (R04204, EC 4.2.1.17). Catalysed by enoyl-CoA hydratase: CEW81_12565; 3-hydroxyacyl-CoA dehydrogenase / enoyl-CoA hydratase / 3-hydroxybutyryl-CoA epimerase: fadJ.
  2-Octaprenyl-6-methoxy-1,4-benzoquinone <=> 2-Octaprenyl-3-methyl-6-methoxy-1,4-benzoquinone. 2-Octaprenyl-6-methoxy-1,4-benzoquinone + S-Adenosyl-L-methionine <=> 2-Octaprenyl-3-methyl-6-methoxy-1,4-benzoquinone + S-Adenosyl-L-homocysteine (R04990). Catalysed by demethylmenaquinone methyltransferase / 2-methoxy-6-polyprenyl-1,4-benzoquinol methylase: CEW81_23725.
  2-Octaprenyl-3-methyl-5-hydroxy-6-methoxy-1,4-benzoquinone <=> Ubiquinone-8. 2-Octaprenyl-3-methyl-5-hydroxy-6-methoxy-1,4-benzoquinone + S-Adenosyl-L-methionine <=> Ubiquinone-8 + S-Adenosyl-L-homocysteine (R05614, EC 2.1.1.64). Catalysed by 2-polyprenyl-6-hydroxyphenyl methylase / 3-demethylubiquinone-9 3-methyltransferase: CEW81_08010.
  Links Sinigrin and Sinigrin-6-phosphate. Sinigrin + Protein N(pi)-phospho-L-histidine <=> Sinigrin-6-phosphate + Protein histidine (R13791, EC 2.7.1.-). Catalysed by beta-glucoside PTS system EIICBA component: CEW81_05755.
  D-Fructose <=> D-Fructose 6-phosphate. ATP + D-Fructose <=> ADP + D-Fructose 6-phosphate (R00760, EC 2.7.1.4). Catalysed by fructokinase: CEW81_09235, CEW81_20735.
  Enzyme N6-(dihydrolipoyl)lysine + NAD+ <=> Enzyme N6-(lipoyl)lysine + NADH + H+ (R07618, EC 1.8.1.4). Catalysed by dihydrolipoyl dehydrogenase: lpdA.
  Sinigrin-6-phosphate + H2O <=> Allyl isothiocyanate + Sulfate + D-Glucose 6-phosphate (R13792, EC 3.2.1.86). Catalysed by 6-phospho-beta-glucosidase: CEW81_04330, CEW81_08390.

Other genes on the map
  CEW81_03045: SCP2 domain-containing protein [K24843]

This pathway is Biosynthesis of secondary metabolites - kgo.
KEGG pathway kgo01110

Related pathways
  Glycolysis / Gluconeogenesis; Citrate cycle (TCA cycle); Pentose phosphate pathway; Ascorbate and aldarate metabolism; Ubiquinone and other terpenoid-quinone biosynthesis; Arginine biosynthesis; Purine metabolism; Alanine, aspartate and glutamate metabolism; Glycine, serine and threonine metabolism; Monobactam biosynthesis; Cysteine and methionine metabolism; Valine, leucine and isoleucine degradation; Valine, leucine and isoleucine biosynthesis; Lysine biosynthesis; Carbapenem biosynthesis; Histidine metabolism; Tryptophan metabolism; Phenylalanine, tyrosine and tryptophan biosynthesis; Phosphonate and phosphinate metabolism; Starch and sucrose metabolism; Streptomycin biosynthesis; Glycerophospholipid metabolism; Glyoxylate and dicarboxylate metabolism; Butanoate metabolism; Riboflavin metabolism; Pantothenate and CoA biosynthesis; Porphyrin metabolism; Terpenoid backbone biosynthesis; Biosynthesis of various plant secondary metabolites; Biosynthesis of siderophore group nonribosomal peptides
